One subsystem of Gut microbiome atlas model msp_0648, a genome-scale metabolic model of Holdemanella biformis (metagenomic species pangenome msp_0648): 4 reactions.
The model file names no subsystems; reactions are grouped by the subsystem or pathway that their identifiers have in BiGG, VMH, KEGG or MetaCyc, so a group may be only a fragment of its pathway.

1. Selenomethionine methanethiol-lyase (deaminating), EC 4.4.1.11
   H2O + Selenomethionine <=> NH3 + 2-Oxobutyrate + Methaneselenol  (cytosol)

2. Selenocystathionine L-homocysteine-lyase (deaminating), EC 4.4.1.8
   H2O + Selenocystathionine => NH3 + Pyruvate + Selenohomocysteine  (cytosol)

3. Hydrogen selenide:NADP+ oxidoreductase, EC 1.8.1.-
   3 NADPH + 3 H+ + Selenite => 3 H2O + 3 NADP + Selenide  (cytosol)

4. ATP:selenide, water phosphotransferase, EC 2.7.9.3
   H2O + ATP + Selenide <=> Phosphate + AMP + 2 H+ + Selenophosphate  (cytosol)

Subsystem: Selenocompound metabolism